One subsystem of filtered-Reactions.tbl (DriesClose/Validation-PaRMMoSaHN), a genome-scale metabolic model of an organism or community that the file does not name: 3 reactions and 3 genes.

1. Acetyl-CoA:acetyl-CoA C-acetyltransferase, EC 2.3.1.16, 2.3.1.9
   2 Acetyl-CoA <-> CoA + Acetoacetyl-CoA  (cytosol)
   Genes: HFBJIN_02335 or HFBJIN_18645
   KEGG R00238; MetaNetX MNXR95194

2. butanoyl-CoA:acetyl-CoA C-butanoyltransferase, EC 2.3.1.9, 2.3.1.16
   Acetyl-CoA + Butyryl-CoA <-> CoA + 3-Oxohexanoyl-CoA  (cytosol)
   Genes: HFBJIN_02335 or HFBJIN_18645
   KEGG R01177; MetaNetX MNXR95196

3. ATP:(R)-glycerate 2-phosphotransferase, EC 2.7.1.31
   ATP + Glycerate -> H+ + ADP + 2-Phospho-D-glycerate  (cytosol)
   Genes: HFBJIN_22815
   KEGG R08572; MetaNetX MNXR100329

Genes: HFBJIN_02335, HFBJIN_18645, HFBJIN_22815

Subsystem: 2-deoxy-D-ribose degradation II